SRR9206423.asm1 (Gibbons-Lab/2021_microbiome_course_data): Reactions with no subsystem
Organism: an organism or community that the file does not name
45 reactions and 34 genes.

reaction | equation | compartment | EC | gene rule | PMID
AALDH: Aryl alcohol dehydrogenase | NADH + Phenylacetaldehyde <=> NAD+ + Phenylethyl alcohol | cytosol | - | k141_98_116 | -
ADSELR: Phosphoadenylyl selenate reductase  thioredoxin | 3'-Phosphoadenylylselenate + Reduced thioredoxin => 2 H+ + Adenosine 3',5'-bisphosphate + Selenite + Oxidized thioredoxin | cytosol | - | k141_79_45 or k141_97_71 | -
AHMMPS2: Phosphomethylpyrimidine synthase | 5-amino-1-(5-phospho-D-ribosyl)imidazole + S-Adenosyl-L-methionine => 4-Amino-2-methyl-5-phosphomethylpyrimidine + Carbon monoxide + 5'-Deoxyadenosine + Formate + H+ + L-Methionine | cytosol | - | k141_81_160 | -
AHMMPDPT: 4-amino-5-hydroxymethyl-2-methylpyrimidine 5-phosphotransferase (ATP) | 4-Amino-2-methyl-5-phosphomethylpyrimidine + ATP => 2-Methyl-4-amino-5-hydroxymethylpyrimidine diphosphate + ADP + H+ | cytosol | - | - | -
Growth: Biomass reaction | 0.000223 10-Formyltetrahydrofolate + 0.513689 L-Alanine + 0.000223 S-Adenosyl-L-methionine + 0.295792 L-Arginine + 0.241055 L-Asparagine + 0.241055 L-Aspartate + 54.1248 ATP + 0.005205 Calcium + 0.005205 Chloride + 0.000576 CoA + 0.0001 Co2+ + 0.133508 CTP + 0.000709 Copper + 0.09158 L-Cysteine + 0.026166 DATP + 0.027017 DCTP + 0.027017 DGTP + 0.026166 DTTP + 0.000223 FAD + 0.006715 Fe2+ + 0.007808 Iron (Fe3+) + 0.26316 L-Glutamine + 0.26316 L-Glutamate + 0.612638 Glycine + 0.215096 GTP + 48.6015 H2O + 0.094738 L-Histidine + 0.290529 L-Isoleucine + 0.195193 Potassium + 0.450531 L-Leucine + 0.343161 L-Lysine + 0.153686 L-Methionine + 0.008675 Magnesium + 0.000223 5,10-Methylenetetrahydrofolate + 0.000691 Manganese + 0.0001 Menaquinol 8 + 0.001831 NAD+ + 0.000447 NADP+ + 0.185265 L-Phenylalanine + 0.221055 L-Proline + 0.000223 Pyridoxal 5'-phosphate + 0.000223 Riboflavin C17H20N4O6 + 0.215792 L-Serine + 0.004338 Sulfate + 0.000223 5,6,7,8-Tetrahydrofolate + 0.000223 Thiamine diphosphate + 0.253687 L-Threonine + 0.056843 L-Tryptophan + 0.137896 L-Tyrosine + 0.1 Undecaprenyl-diphospho-N-acetylmuramoyl-(N-acetylglucosamine)-L-ala-D-glu-meso-2,6-diaminopimeloyl-D-ala-D-ala + 0.144104 UTP + 0.423162 L-Valine + 0.000341 Zinc => 53.95 ADP + 53.95 H+ + 53.9457 Phosphate + 0.773903 Diphosphate | cytosol | - | - | -
ANSN: Anthranilate synthase (NH3) | Chorismate + Ammonia => Anthranilate + H2O + Pyruvate | cytosol | - | k141_11_5 and k141_11_6 | -
ACLSa_1: Pyruvate acetaldehydetransferase (decarboxylating) | 2 H+ + Pyruvate + Thiamine diphosphate => 2-(alpha-Hydroxyethyl)thiamine diphosphate + CO2 | cytosol | - | k141_137_243 and k141_66_18 | -
ACHBS2: 2-aceto-2-hydroxybutanoate synthase | 2-(alpha-Hydroxyethyl)thiamine diphosphate + 2-Oxobutanoate => (S)-2-Aceto-2-hydroxybutanoate + H+ + Thiamine diphosphate | cytosol | - | k141_137_243 and k141_66_18 | -
PDC | 2-(alpha-Hydroxyethyl)thiamine diphosphate <=> Acetaldehyde + Thiamine diphosphate | cytosol | - | - | -
ACLSb_1: Acetolactate synthase | 2-(alpha-Hydroxyethyl)thiamine diphosphate + Pyruvate => (S)-2-Acetolactate + H+ + Thiamine diphosphate | cytosol | - | k141_137_243 and k141_66_18 | -
ALAD_L2: L-alanine dehydrogenase | 2 H+ + NADH + Ammonia + Pyruvate => L-Alanine + H2O + NAD+ | cytosol | - | k141_69_43 | -
ASPO5_2: L-aspartate oxidase (deaminating; oxaloacetate) | L-Aspartate + H2O + O2 => Hydrogen peroxide + H+ + Ammonia + Oxaloacetate | cytosol | - | k141_72_70 | -
CATpp: Catalase  periplasm | 2 Hydrogen peroxide => 2 H2O + O2 | periplasm | - | k141_137_11 | -
CTPS1_2: CTP synthase (NH3) | ATP + Ammonia + UTP => ADP + CTP + H+ + Phosphate | cytosol | - | k141_49_66 | -
FGFT | N2-Formyl-N1-(5-phospho-D-ribosyl)glycinamide + 2 H+ + 5,6,7,8-Tetrahydrofolate => N1-(5-Phospho-D-ribosyl)glycinamide + H2O + 5,10-Methenyltetrahydrofolate | cytosol | - | k141_133_58 or k141_81_103 | -
FLDR: Flavodoxin reductase (NADPH) | Flavodoxin (oxidized) - obsolete + H+ + NADPH => Flavodoxin (reduced) - obsolete + NADP+ | cytosol | 1.19.1.1 | k141_11_21 or k141_27_31 | -
GALM: Aldose 1 epimerase | D-Galactose <=> Alpha D galactose | cytosol | - | k141_53_14 | -
GALK2: Galactokinase | Alpha D galactose + ATP => ADP + Alpha-D-Galactose 1-phosphate + H+ | cytosol | - | k141_53_12 | -
GLNS_1: Glutamine synthetase | ATP + L-Glutamate + Ammonia => ADP + L-Glutamine + Phosphate | cytosol | - | k141_49_7 or k141_86_100 | -
GLUTRS_2: Glutamyl tRNA synthetase | ATP + L-Glutamate + TRNA (Glu) => AMP + L-Glutamyl-tRNA(Glu) + Diphosphate | cytosol | - | k141_47_15 | -
HISTDa_1: Histidinol dehydrogenase | L-Histidinol + NAD+ => 2 H+ + L-Histidinal + NADH | cytosol | - | k141_79_63 | -
HISTDb_1: Histidinal dehydrogenase | H2O + L-Histidinal + NAD+ => H+ + L-Histidine + NADH | cytosol | - | k141_79_63 | -
HMBS_1: Hydroxymethylbilane synthase | H2O + 4 Porphobilinogen => 4 H+ + Hydroxymethylbilane + 4 Ammonia | cytosol | - | - | -
MECDPDH3_syn: 2C-methyl-D-erythritol 2,4 cyclodiphosphate dehydratase (FRDX) | 2-C-methyl-D-erythritol 2,4-cyclodiphosphate + 2 Reduced ferredoxin + H+ => 2 Oxidized ferredoxin + 1-hydroxy-2-methyl-2-(E)-butenyl 4-diphosphate + H2O | cytosol | - | k141_22_2 | -
NADHPO: NADH peroxidase | Hydrogen peroxide + H+ + NADH => 2 H2O + NAD+ | cytosol | 1.11.1.1 | k141_85_7 or (k141_129_52 and k141_129_53) | -
NOX: NADH oxidase | H+ + NADH + O2 => Hydrogen peroxide + NAD+ | cytosol | 1.6.3.1, 1.6.3.3 | k141_85_7 | -
NPHSa: Naphthoate synthase a | H+ + O-Succinylbenzoyl-CoA => 1,4-Dihydroxy-2-naphthoyl-CoA + H2O | cytosol | - | k141_122_22 | -
NPHSb: Naphthoate synthase b | 1,4-Dihydroxy-2-naphthoyl-CoA + H2O => CoA + 1,4-Dihydroxy-2-naphthoate + H+ | cytosol | - | - | -
PDX5PSa: Pyrodoxine-5-phosphate synthase a | NAD+ + O-Phospho-4-hydroxy-L-threonine => 2-Amino-3-oxo-4-phosphonooxybutyrate + H+ + NADH | cytosol | - | k141_12_98 | -
PDX5PSb: Pyrodoxine-5-phosphate synthase b | 2-Amino-3-oxo-4-phosphonooxybutyrate + H+ => 3-Amino-2-oxopropyl phosphate + CO2 | cytosol | - | - | -
PDX5PSc: Pyrodoxine-5-phosphate synthase c | 3-Amino-2-oxopropyl phosphate + 1-deoxy-D-xylulose 5-phosphate <=> 2 H2O + H+ + Pyridoxine 5'-phosphate + Phosphate | cytosol | - | k141_52_38 | -
PREN: Prenyl transferase | Farnesyl diphosphate + 4 Isopentenyl diphosphate => All-trans-Heptaprenyl diphosphate + 4 Diphosphate | cytosol | - | k141_29_6 | -
TRPS3_1: Tryptophan synthase | C'-(3-Indolyl)-glycerol 3-phosphate => Glyceraldehyde 3-phosphate + Indole | cytosol | - | k141_11_10 and k141_11_4 | -
TRPS2_1: Tryptophan synthase | Indole + L-Serine <=> H2O + L-Tryptophan | cytosol | - | k141_11_10 and k141_11_4 | -
araphe3: Aromatic amino acid aminotransferase phenylalanine | Indolepyruvate + L-Phenylalanine <=> Phenylpyruvate + L-Tryptophan | cytosol | - | k141_16_11 | -
araphe1: Aromatic amino acid aminotransferase phenylalanine | 4-Methyl-2-oxopentanoate + L-Phenylalanine <=> L-Leucine + Phenylpyruvate | cytosol | - | k141_16_11 | -
aratry1: Aromatic amino acid aminotransferase tryptophan | 4-Methyl-2-oxopentanoate + L-Tryptophan <=> Indolepyruvate + L-Leucine | cytosol | - | k141_16_11 | -
aratry2: Aromatic amino acid aminotransferase tryptophan | (S)-3-Methyl-2-oxopentanoate + L-Tryptophan <=> L-Isoleucine + Indolepyruvate | cytosol | - | k141_16_11 | -
araphe2: Aromatic amino acid aminotransferase phenylalanine | (S)-3-Methyl-2-oxopentanoate + L-Phenylalanine <=> L-Isoleucine + Phenylpyruvate | cytosol | - | k141_16_11 | -
aratyr2: Aromatic amino acid aminotransferase tyrosine | (S)-3-Methyl-2-oxopentanoate + L-Tyrosine <=> 3-(4-Hydroxyphenyl)pyruvate + L-Isoleucine | cytosol | - | k141_16_11 | -
aratyr1: Aromatic amino acid aminotransferase tyrosine | 4-Methyl-2-oxopentanoate + L-Tyrosine <=> 3-(4-Hydroxyphenyl)pyruvate + L-Leucine | cytosol | - | k141_16_11 | -
aratyr3: Aromatic amino acid aminotransferase tyrosine | Phenylpyruvate + L-Tyrosine <=> 3-(4-Hydroxyphenyl)pyruvate + L-Phenylalanine | cytosol | - | k141_16_11 | -
aratyr4: Aromatic amino acid aminotransferase tyrosine | Indolepyruvate + L-Tyrosine <=> 3-(4-Hydroxyphenyl)pyruvate + L-Tryptophan | cytosol | - | k141_16_11 | -
GOR1: Glycine oxidoreductase (NADH) | Glyoxylate + 2 H+ + NADH + Ammonia => Glycine + H2O + NAD+ | cytosol | - | k141_69_43 | -
GOX: Glycine oxidase | Glycine + H2O + O2 => Glyoxylate + Hydrogen peroxide + H+ + Ammonia | cytosol | - | k141_81_159 | -